MDMAMB_231 (SysBioChalmers/EnzymeConstrained_humanModels): O-glycan metabolism
Organism: Homo sapiens
10 reactions and 23 genes.

- [protein]-L-serine + UDP-N-acetyl-D-galactosamine => H+ + Tn-antigen + UDP in the Golgi apparatus. HMR_7436 (EC 2.4.1.41), encoded by GALNT7 or GALNT18 or GALNT3 or GALNT12 or GALNT5 or GALNT6 or GALNT1 or GALNT2 or GALNT13 or GALNT14 or GALNT10 or GALNT11 or GALNT4 or POC1B-GALNT4.
- Tn-antigen + UDP-N-acetylglucosamine => core 3 + H+ + UDP in the Golgi apparatus. HMR_7174 (EC 2.4.1.147), encoded by B3GNT6.
- core 3 + UDP-N-acetylglucosamine => core 4 + H+ + UDP in the Golgi apparatus. HMR_7175 (EC 2.4.1.148), encoded by GCNT3.
- Tn-antigen + UDP-N-acetylglucosamine => G00031 + H+ + UDP in the Golgi apparatus. Beta-1, 3-Galactosyl-O-Glycosyl-Glycoprotein Beta-1, 6-N-Acetylglucosaminyltransferase (EC 2.4.1.102), encoded by GCNT1.
- G00031 + UDP-galactose => G00032 + H+ + UDP in the Golgi apparatus. HMR 7181 (EC 2.4.1.-), encoded by B4GALT5.
- Tn-antigen + UDP-galactose => H+ + T-antigen + UDP in the Golgi apparatus. HMR_7438 (EC 2.4.1.122), encoded by C1GALT1 or C1GALT1C1.
- CMP-N-acetylneuraminate + T-antigen => CMP + H+ + sialyl-T antigen in the Golgi apparatus. HMR_7171 (EC 2.4.99.4), encoded by ST3GAL1 or ST3GAL4 or ST3GAL2.
- T-antigen + UDP-N-acetylglucosamine => core 2 + H+ + UDP in the Golgi apparatus. HMR_7440 (EC 2.4.1.102), encoded by GCNT1.
- Tn-antigen + UDP-N-acetylglucosamine => core 6 + H+ + UDP in the Golgi apparatus. HMR_8257, encoded by GCNT1.
- UDP-N-acetyl-D-galactosamine + Protein-Linked Serine Or Threonine Residue (O-Glycosylation Site) => H+ + Tn-antigen + UDP in the Golgi apparatus. Galnac Transferase, Golgi Apparatus (EC 2.4.1.41), encoded by GALNT7 or GALNT3 or GALNT12 or GALNT5 or GALNT6 or GALNT1 or GALNT2 or GALNT13 or GALNT14 or GALNT10 or GALNT11 or GALNT4. PMID 10767557, 12417297, 12507512, 12634319, 15147861, 9765313.